Glycerophospholipid metabolism in Cellulomonas massiliensis JC225
Subsystem of AGORA2 Cellulomonas massiliensis JC225, a genome-scale metabolic model of Cellulomonas massiliensis JC225, version 2.01. It holds 120 reactions and 16 genes.

- 1-acyl-sn-glycerol 3-phosphate(2-) + Dodecanoyl-ACP (n-C12:0ACP) -> acyl carrier protein + 1,2-didodecanoyl-sn-glycerol 3-phosphate in the cytosol. 1-tetradecanoyl-sn-glycerol 3-phosphate O-acyltransferase (n-C12:0) (EC 2.3.1.51), encoded by HGCM_RS12720 or HGCM_RS11350 or HGCM_RS17880.
- 2-methylbutanoyl-CoA(4-) + acyl carrier protein <-> 2-methylbutanoyl-ACP,2-methylbutyryl-ACP + Coenzyme A in the cytosol. 2-methylbutanoyl-CoA[acyl-carrier-protein] transferase (EC 2.3.1.180), encoded by HGCM_RS13010 or HGCM_RS10915.
- 14-methyl-hexa-decanoyl-ACP + Coenzyme A <-> acyl carrier protein + fa12coa,Anteiso-C17:0 CoA Anteisoheptadecanoyl-CoA in the cytosol. 14-methyl-hexa-decanoyl-ACP[acyl-carrier-protein] transferase (EC 2.3.1.180), encoded by HGCM_RS13010 or HGCM_RS10915.
- 12-methyl-tetra-decanoyl-ACP + Coenzyme A <-> acyl carrier protein + fa4coa,Anteiso-C15:0 CoA Anteisopentadecanoyl-CoA in the cytosol. 12-methyl-tetra-decanoyl-ACP[acyl-carrier-protein] transferase (EC 2.3.1.180), encoded by HGCM_RS13010 or HGCM_RS10915.
- acyl carrier protein + isobutyryl-CoA(4-) <-> 2-methylpropionyl-ACP,isobutyryl-ACP + Coenzyme A in the cytosol. 2-methylpropionyl-CoA[acyl-carrier-protein] transferase (EC 2.3.1.180), encoded by HGCM_RS10915 or HGCM_RS13010.
- 14-methyl-pentadecanoyl-ACP + Coenzyme A <-> acyl carrier protein + fa6coa,Iso-C16:0 CoA Isohexadecanoyl-CoA in the cytosol. 14-methyl-pentadecanoyl-ACP[acyl-carrier-protein] transferase (EC 2.3.1.180), encoded by HGCM_RS10915 or HGCM_RS13010.
- 15-methyl-hexa-decanoyl-ACP + Coenzyme A <-> acyl carrier protein + fa11coa, Iso-C17:0 CoA Isoheptadecanoyl-CoA in the cytosol. 15-methyl-hexa-decanoyl-ACP[acyl-carrier-protein] transferase (EC 2.3.1.180), encoded by HGCM_RS10915 or HGCM_RS13010.
- 13-methyl-tetra-decanoyl-ACP + Coenzyme A <-> acyl carrier protein + fa3coa,Iso-C15:0 CoA Isopentadecanoyl-CoA in the cytosol. 13-methyl-tetra-decanoyl-ACP[acyl-carrier-protein] transferase (EC 2.3.1.180), encoded by HGCM_RS10915 or HGCM_RS13010.
- 12-methyl-tridecanoyl-ACP + Coenzyme A <-> acyl carrier protein + fa1coa,Iso-C14:0 CoA Isotetradecanoyl-CoA in the cytosol. 12-methyl-tridecanoyl-ACP[acyl-carrier-protein] transferase (EC 2.3.1.180), encoded by HGCM_RS13010 or HGCM_RS10915.
- acyl carrier protein + Isovaleryl-CoA <-> 3-methylbutanoyl-ACP,isovaleryl-ACP + Coenzyme A in the cytosol. 3-methylbutanoyl-CoA[acyl-carrier-protein] transferase (EC 2.3.1.180), encoded by HGCM_RS10915 or HGCM_RS13010.
- Coenzyme A + Palmitoyl-ACP (n-C16:0ACP) <-> acyl carrier protein + Palmitoyl-CoA (n-C16:0CoA) in the cytosol. hexadecanoyl-ACP[acyl-carrier-protein] transferase (EC 2.3.1.180), encoded by HGCM_RS10915 or HGCM_RS13010.
- Coenzyme A + Octadecanoyl-ACP (n-C18:0ACP) <-> acyl carrier protein + Stearoyl-CoA (n-C18:0CoA) in the cytosol. stearyl-ACP[acyl-carrier-protein] transferase (EC 2.3.1.180), encoded by HGCM_RS13010 or HGCM_RS10915.
- Coenzyme A + Myristoyl-ACP (n-C14:0ACP) <-> acyl carrier protein + Tetradecanoyl-CoA (n-C14:0CoA) in the cytosol. tetradecanoyl-ACP[acyl-carrier-protein] transferase (EC 2.3.1.180), encoded by HGCM_RS10915 or HGCM_RS13010.
- 1-tetradecanoyl-sn-glycerol 3-phosphate + Tetradecanoyl-CoA (n-C14:0CoA) -> Coenzyme A + 1,2-ditetradecanoyl-sn-glycerol 3-phosphate in the cytosol. myristoyl-1-acylglycerol-3-phosphate O-acyltransferase (EC 2.3.1.51), encoded by HGCM_RS11350 or HGCM_RS12720 or HGCM_RS17880.
- CTP + proton + 1,2-ditetradecanoyl-sn-glycerol 3-phosphate -> CDP-1,2-ditetradecanoylglycerol + Diphosphate in the cytosol. CDP-diacylglycerol synthetase (n-C14:0) (EC 2.7.7.41), encoded by HGCM_RS14375.
- CDP-1,2-ditetradecanoylglycerol + Glycerol 3-phosphate -> CMP + proton + Phosphatidylglycerophosphate (ditetradecanoyl, n-C14:0) in the cytosol. Phosphatidylglycerol synthase (n-C14:0) (EC 2.7.8.5), encoded by HGCM_RS12500 or HGCM_RS11880 or HGCM_RS14135.
- 1-octadecanoyl-sn-glycerol 3-phosphate + Stearoyl-CoA (n-C18:0CoA) -> Coenzyme A + 1,2-dioctadecanoyl-sn-glycerol 3-phosphate in the cytosol. stearoyl-1-acylglycerol-3-phosphate O-acyltransferase (EC 2.3.1.51), encoded by HGCM_RS17880 or HGCM_RS11350 or HGCM_RS12720.
- CTP + proton + 1,2-dioctadecanoyl-sn-glycerol 3-phosphate -> CDP-1,2-dioctadecanoylglycerol + Diphosphate in the cytosol. CDP-diacylglycerol synthetase (n-C18:0) (EC 2.7.7.41), encoded by HGCM_RS14375.
- CDP-1,2-dioctadecanoylglycerol + Glycerol 3-phosphate -> CMP + proton + Phosphatidylglycerophosphate (dioctadecanoyl, n-C18:0) in the cytosol. Phosphatidylglycerol synthase (n-C18:0) (EC 2.7.8.5), encoded by HGCM_RS14135 or HGCM_RS12500 or HGCM_RS11880.
- Water + Phosphatidylglycerophosphate (dioctadecanoyl, n-C18:0) -> Phosphatidylglycerol (dioctadecanoyl, n-C18:0) + hydrogenphosphate in the cytosol. phosphatidylglycerol phosphate phosphatase (n-C18:0) (EC 3.1.3.27), no gene assigned.
- 2 Phosphatidylglycerol (dioctadecanoyl, n-C18:0) <-> cardiolipin (tetraoctadecanoyl, n-C18:0) + Glycerol in the cytosol. stearoyl-cardiolipin synthase (EC 2.7.8.-), no gene assigned.
- 2 Phosphatidylglycerol (14-methyl-hexadecanoyl, anteiso-C17) <-> cardiolipin (14-methyl-hexadecanoyl, anteiso-C17) + Glycerol in the cytosol. anteisoheptadecanoyl-cardiolipin synthase (EC 2.7.8.-), no gene assigned.
- 2 Phosphatidylglycerol (15-methyl-hexadecanoyl, iso-C17) <-> cardiolipin (15-methyl-hexadecanoyl, iso-C17) + Glycerol in the cytosol. isoheptadecanoyl-cardiolipin synthase (EC 2.7.8.-), no gene assigned.
- ATP + Glycerol -> ADP + Glycerol 3-phosphate + proton in the cytosol. Glycerol Kinase (EC 2.7.1.30), encoded by HGCM_RS05545.
- fa12coa,Anteiso-C17:0 CoA Anteisoheptadecanoyl-CoA + Glycerol 3-phosphate -> 1-anteisoheptadecanoyl-sn-glycerol 3-phosphate (14-methyl-hexadecanoyl, anteiso-C17) + Coenzyme A in the cytosol. anteisoheptadecanoyl-glycerol-3-phosphate O-acyltransferase (EC 2.3.1.15), no gene assigned.
- 1-anteisoheptadecanoyl-sn-glycerol 3-phosphate (14-methyl-hexadecanoyl, anteiso-C17) + fa12coa,Anteiso-C17:0 CoA Anteisoheptadecanoyl-CoA -> Coenzyme A + 1,2-dianteisoheptadecanoyl-sn-glycerol 3-phosphate (14-methyl-hexadecanoyl, anteiso-C17) in the cytosol. anteisoheptadecanoyl-1-acylglycerol-3-phosphate O-acyltransferase (EC 2.3.1.51), encoded by HGCM_RS17880 or HGCM_RS11350 or HGCM_RS12720.
- CTP + proton + 1,2-dianteisoheptadecanoyl-sn-glycerol 3-phosphate (14-methyl-hexadecanoyl, anteiso-C17) -> CDP-1,2-dianteisoheptadecanoylglycerol (14-methyl-hexadecanoyl, anteiso-C17) + Diphosphate in the cytosol. anteisoheptadecanoyl-phosphatidate cytidylyltransferase (EC 2.7.7.41), encoded by HGCM_RS14375.
- CDP-1,2-dianteisoheptadecanoylglycerol (14-methyl-hexadecanoyl, anteiso-C17) + Glycerol 3-phosphate -> CMP + proton + Phosphatidylglycerophosphate (14-methyl-hexadecanoyl, anteiso-C17) in the cytosol. anteisoheptadecanoyl-CDPdiacylglycerolsn-glycerol-3-phosphate 3-phosphatidyltransferase (EC 2.7.8.5), encoded by HGCM_RS14135 or HGCM_RS12500 or HGCM_RS11880.
- Water + Phosphatidylglycerophosphate (14-methyl-hexadecanoyl, anteiso-C17) -> Phosphatidylglycerol (14-methyl-hexadecanoyl, anteiso-C17) + hydrogenphosphate in the cytosol. anteisoheptadecanoyl-Phosphatidylglycerophosphate phosphohydrolase (EC 3.1.3.27), no gene assigned.
- CDP-1,2-dianteisoheptadecanoylglycerol (14-methyl-hexadecanoyl, anteiso-C17) + L-serine -> CMP + proton + Phosphatidylserine (14-methyl-hexadecanoyl, anteiso-C17) in the cytosol. anteisoheptadecanoyl-CDPdiacylglycerol-serine O-phosphatidyltransferase (EC 2.7.8.8), no gene assigned.
- proton + Phosphatidylserine (14-methyl-hexadecanoyl, anteiso-C17) -> Carbon dioxide + Phosphatidylethanolamine (14-methyl-hexadecanoyl, anteiso-C17) in the cytosol. anteisoheptadecanoyl-phosphatidylserine decarboxylase (EC 4.1.1.65), no gene assigned.
- Water + 1,2-dianteisoheptadecanoyl-sn-glycerol 3-phosphate (14-methyl-hexadecanoyl, anteiso-C17) -> 1,2-Dianteisoheptadecanoyl-sn-glycerol + hydrogenphosphate in the cytosol. anteisoheptadecanoyl-phosphatidic acid phosphatase (EC 3.1.3.4), no gene assigned.
- 1,2-Dianteisoheptadecanoyl-sn-glycerol + UDPglucose <-> proton + Monoglucosyl-1,2 dianteisoheptadecanoylglycerol + UDP in the cytosol. anteisoheptadecanoyl-UDP-glucosyltransferase (monoglucosyl), no gene assigned.
- Monoglucosyl-1,2 dianteisoheptadecanoylglycerol + UDPglucose <-> Diglucosyl-1,2 dianteisoheptadecanoylglycerol + proton + UDP in the cytosol. anteisoheptadecanoyl-UDP-glucosyltransferase (diglucosyl), no gene assigned.
- Glycerol 3-phosphate + fa11coa, Iso-C17:0 CoA Isoheptadecanoyl-CoA -> 1-isoheptadecanoyl-sn-glycerol 3-phosphate (15-methyl-hexadecanoyl, iso-C17) + Coenzyme A in the cytosol. isoheptadecanoyl-glycerol-3-phosphate O-acyltransferase (EC 2.3.1.15), no gene assigned.
- 1-isoheptadecanoyl-sn-glycerol 3-phosphate (15-methyl-hexadecanoyl, iso-C17) + fa11coa, Iso-C17:0 CoA Isoheptadecanoyl-CoA -> Coenzyme A + 1,2-diisoheptadecanoyl-sn-glycerol 3-phosphate (15-methyl-hexadecanoyl, iso-C17) in the cytosol. isoheptadecanoyl-1-acylglycerol-3-phosphate O-acyltransferase (EC 2.3.1.51), encoded by HGCM_RS17880 or HGCM_RS12720 or HGCM_RS11350.
- CTP + proton + 1,2-diisoheptadecanoyl-sn-glycerol 3-phosphate (15-methyl-hexadecanoyl, iso-C17) -> CDP-1,2-diisoheptadecanoylglycerol (15-methyl-hexadecanoyl, iso-C17) + Diphosphate in the cytosol. isoheptadecanoyl-phosphatidate cytidylyltransferase (EC 2.7.7.41), encoded by HGCM_RS14375.
- CDP-1,2-diisoheptadecanoylglycerol (15-methyl-hexadecanoyl, iso-C17) + Glycerol 3-phosphate -> CMP + proton + Phosphatidylglycerophosphate (15-methyl-hexadecanoyl, iso-C17) in the cytosol. isoheptadecanoyl-CDPdiacylglycerolsn-glycerol-3-phosphate 3-phosphatidyltransferase (EC 2.7.8.5), encoded by HGCM_RS14135 or HGCM_RS11880 or HGCM_RS12500.
- Water + Phosphatidylglycerophosphate (15-methyl-hexadecanoyl, iso-C17) -> Phosphatidylglycerol (15-methyl-hexadecanoyl, iso-C17) + hydrogenphosphate in the cytosol. isoheptadecanoyl-Phosphatidylglycerophosphate phosphohydrolase (EC 3.1.3.27), no gene assigned.
- CDP-1,2-diisoheptadecanoylglycerol (15-methyl-hexadecanoyl, iso-C17) + L-serine -> CMP + proton + Phosphatidylserine (15-methyl-hexadecanoyl, iso-C17) in the cytosol. isoheptadecanoyl-CDPdiacylglycerol-serine O-phosphatidyltransferase (EC 2.7.8.8), no gene assigned.
- proton + Phosphatidylserine (15-methyl-hexadecanoyl, iso-C17) -> Carbon dioxide + Phosphatidylethanolamine (15-methyl-hexadecanoyl, iso-C17) in the cytosol. isoheptadecanoyl-phosphatidylserine decarboxylase (EC 4.1.1.65), no gene assigned.
- Water + 1,2-diisoheptadecanoyl-sn-glycerol 3-phosphate (15-methyl-hexadecanoyl, iso-C17) -> 1,2-Diisoheptadecanoyl-sn-glycerol + hydrogenphosphate in the cytosol. isoheptadecanoyl-phosphatidic acid phosphatase (EC 3.1.3.4), no gene assigned.
- CTP + Glycerol 3-phosphate + proton -> CDPglycerol + Diphosphate in the cytosol. glycerol-3-phosphate cytidylyltransferase (EC 2.7.7.39), encoded by HGCM_RS01020.
- Glycerol 3-phosphate + Nicotinamide adenine dinucleotide <-> Dihydroxyacetone phosphate + proton + Nicotinamide adenine dinucleotide - reduced in the cytosol. Glycerol-3-Phosphate Dehydrogenase (NAD) (EC 1.1.1.94), encoded by HGCM_RS09985.
- Dihydroxyacetone phosphate + Water -> glycerone + hydrogenphosphate in the cytosol. Alkaline Phosphatase (EC 3.1.3.1), encoded by HGCM_RS17275 or HGCM_RS15420.
- Glycerol 3-phosphate + Nicotinamide adenine dinucleotide phosphate -> Dihydroxyacetone phosphate + proton + Nicotinamide adenine dinucleotide phosphate - reduced in the cytosol. glycerol-3-phosphate dehydrogenase (NADP) (EC 1.1.1.94), encoded by HGCM_RS09985.
- CDP-1,2-didodecanoylglycerol + Glycerol 3-phosphate -> CMP + proton + Phosphatidylglycerophosphate (didodecanoyl, n-C12:0) in the cytosol. Phosphatidylglycerol synthase (n-C12:0) (EC 2.7.8.5), encoded by HGCM_RS11880 or HGCM_RS12500 or HGCM_RS14135.
- CDP-1,2-ditetradec-7-enoylglycerol + Glycerol 3-phosphate -> CMP + proton + Phosphatidylglycerophosphate (ditetradec-7-enoyl, n-C14:1) in the cytosol. Phosphatidylglycerol synthase (n-C14:1) (EC 2.7.8.5), encoded by HGCM_RS12500 or HGCM_RS11880 or HGCM_RS14135.
- CDP-1,2-dihexadecanoylglycerol + Glycerol 3-phosphate -> CMP + proton + Phosphatidylglycerophosphate (dihexadecanoyl, n-C16:0) in the cytosol. Phosphatidylglycerol synthase (n-C16:0) (EC 2.7.8.5), encoded by HGCM_RS14135 or HGCM_RS11880 or HGCM_RS12500.
- CDP-1,2-dihexadec-9-enoylglycerol + Glycerol 3-phosphate -> CMP + proton + Phosphatidylglycerophosphate (dihexadec-9-enoyl, n-C16:1) in the cytosol. Phosphatidylglycerol synthase (n-C16:1) (EC 2.7.8.5), encoded by HGCM_RS14135 or HGCM_RS11880 or HGCM_RS12500.
- CDP-1,2-dioctadec-11-enoylglycerol + Glycerol 3-phosphate -> CMP + proton + Phosphatidylglycerophosphate (dioctadec-11-enoyl, n-C18:1) in the cytosol. Phosphatidylglycerol synthase (n-C18:1) (EC 2.7.8.5), encoded by HGCM_RS14135 or HGCM_RS12500 or HGCM_RS11880.
- CDP-1,2-dianteisopentadecanoylglycerol (12-methyl-tetradecanoyl, anteiso-C15) + Glycerol 3-phosphate -> CMP + proton + Phosphatidylglycerophosphate (12-methyl-tetradecanoyl, anteiso-C15) in the cytosol. anteisopentadecanoyl-CDPdiacylglycerolsn-glycerol-3-phosphate 3-phosphatidyltransferase (EC 2.7.8.5), encoded by HGCM_RS12500 or HGCM_RS11880 or HGCM_RS14135.
- CDP-1,2-diisotetradecanoylglycerol (12-methyl-tridecanoyl, iso-C14) + Glycerol 3-phosphate -> CMP + proton + Phosphatidylglycerophosphate (12-methyltridecanoyl, iso-C14) in the cytosol. isotetradecanoyl-CDPdiacylglycerolsn-glycerol-3-phosphate 3-phosphatidyltransferase (EC 2.7.8.5), encoded by HGCM_RS14135 or HGCM_RS11880 or HGCM_RS12500.
- CDP-1,2-diisopentadecanoylglycerol (13-methyl-tetradecanoyl, iso-C15) + Glycerol 3-phosphate -> CMP + proton + Phosphatidylglycerophosphate (13-methyltetradecanoyl, iso-C15) in the cytosol. isopentadecanoyl-CDPdiacylglycerolsn-glycerol-3-phosphate 3-phosphatidyltransferase (EC 2.7.8.5), encoded by HGCM_RS14135 or HGCM_RS12500 or HGCM_RS11880.
- CDP-1,2-diisohexadecanoylglycerol (14-methyl-pentadecanoyl, iso-C16) + Glycerol 3-phosphate -> CMP + proton + Phosphatidylglycerophosphate (14-methylpentadecanoyl, iso-C16) in the cytosol. isohexadecanoyl-CDPdiacylglycerolsn-glycerol-3-phosphate 3-phosphatidyltransferase (EC 2.7.8.5), encoded by HGCM_RS14135 or HGCM_RS12500 or HGCM_RS11880.
- CDP-1,2-dioctadecanoylglycerol + L-serine -> CMP + proton + phosphatidylserine (dioctadecanoyl, n-C18:0) in the cytosol. Phosphatidylserine syntase (n-C18:0) (EC 2.7.8.8), no gene assigned.
- proton + phosphatidylserine (dioctadecanoyl, n-C18:0) -> Carbon dioxide + phosphatidylethanolamine (dioctadecanoyl, n-C18:0) in the cytosol. Phosphatidylserine decarboxylase (n-C18:0) (EC 4.1.1.65), no gene assigned.
- 1-hexadecanoyl-sn-glycerol 3-phosphate + Palmitoyl-CoA (n-C16:0CoA) -> Coenzyme A + 1,2-dihexadecanoyl-sn-glycerol 3-phosphate in the cytosol. palmitoyl-1-acylglycerol-3-phosphate O-acyltransferase (EC 2.3.1.51), encoded by HGCM_RS11350 or HGCM_RS12720 or HGCM_RS17880.
- CTP + proton + 1,2-dihexadecanoyl-sn-glycerol 3-phosphate -> CDP-1,2-dihexadecanoylglycerol + Diphosphate in the cytosol. CDP-diacylglycerol synthetase (n-C16:0) (EC 2.7.7.41), encoded by HGCM_RS14375.
- 1-isotetradecanoyl-sn-glycerol 3-phosphate (12-methyl-tridecanoyl, iso-C14) + fa1coa,Iso-C14:0 CoA Isotetradecanoyl-CoA -> Coenzyme A + proton + 1,2-diisotetradecanoyl-sn-glycerol 3-phosphate (12-methyl-tridecanoyl, iso-C14) in the cytosol. isotetradecanoyl-1-acylglycerol-3-phosphate O-acyltransferase (EC 2.3.1.51), encoded by HGCM_RS12720 or HGCM_RS11350 or HGCM_RS17880.
- CTP + proton + 1,2-diisotetradecanoyl-sn-glycerol 3-phosphate (12-methyl-tridecanoyl, iso-C14) -> CDP-1,2-diisotetradecanoylglycerol (12-methyl-tridecanoyl, iso-C14) + Diphosphate in the cytosol. isotetradecanoyl-phosphatidate cytidylyltransferase (EC 2.7.7.41), encoded by HGCM_RS14375.
- 1-isopentadecanoyl-sn-glycerol 3-phosphate (13-methyl-tetradecanoyl, iso-C15) + fa3coa,Iso-C15:0 CoA Isopentadecanoyl-CoA -> Coenzyme A + proton + 1,2-diisopentadecanoyl-sn-glycerol 3-phosphate (13-methyl-tetradecanoyl, iso-C15) in the cytosol. isopentadecanoyl-1-acylglycerol-3-phosphate O-acyltransferase (EC 2.3.1.51), encoded by HGCM_RS12720 or HGCM_RS11350 or HGCM_RS17880.
- CTP + proton + 1,2-diisopentadecanoyl-sn-glycerol 3-phosphate (13-methyl-tetradecanoyl, iso-C15) -> CDP-1,2-diisopentadecanoylglycerol (13-methyl-tetradecanoyl, iso-C15) + Diphosphate in the cytosol. isopentadecanoyl-phosphatidate cytidylyltransferase (EC 2.7.7.41), encoded by HGCM_RS14375.
- 1-isohexadecanoyl-sn-glycerol 3-phosphate (14-methyl-pentadecanoyl, iso-C16) + fa6coa,Iso-C16:0 CoA Isohexadecanoyl-CoA -> Coenzyme A + proton + 1,2-diisohexadecanoyl-sn-glycerol 3-phosphate (14-methyl-pentadecanoyl, iso-C16) in the cytosol. isohexadecanoyl-1-acylglycerol-3-phosphate O-acyltransferase (EC 2.3.1.51), encoded by HGCM_RS17880 or HGCM_RS11350 or HGCM_RS12720.
- CTP + proton + 1,2-diisohexadecanoyl-sn-glycerol 3-phosphate (14-methyl-pentadecanoyl, iso-C16) -> CDP-1,2-diisohexadecanoylglycerol (14-methyl-pentadecanoyl, iso-C16) + Diphosphate in the cytosol. isohexadecanoyl-phosphatidate cytidylyltransferase (EC 2.7.7.41), encoded by HGCM_RS14375.
- 1-anteisopentadecanoyl-sn-glycerol 3-phosphate (12-methyl-tetradecanoyl, anteiso-C15) + fa4coa,Anteiso-C15:0 CoA Anteisopentadecanoyl-CoA -> Coenzyme A + proton + 1,2-dianteisopentadecanoyl-sn-glycerol 3-phosphate (12-methyl-tetradecanoyl, anteiso-C15) in the cytosol. anteisopentadecanoyl-1-acylglycerol-3-phosphate O-acyltransferase (EC 2.3.1.51), encoded by HGCM_RS12720 or HGCM_RS11350 or HGCM_RS17880.
- CTP + proton + 1,2-dianteisopentadecanoyl-sn-glycerol 3-phosphate (12-methyl-tetradecanoyl, anteiso-C15) -> CDP-1,2-dianteisopentadecanoylglycerol (12-methyl-tetradecanoyl, anteiso-C15) + Diphosphate in the cytosol. anteisopentadecanoyl-phosphatidate cytidylyltransferase (EC 2.7.7.41), encoded by HGCM_RS14375.
- CTP + proton + 1,2-didodecanoyl-sn-glycerol 3-phosphate -> CDP-1,2-didodecanoylglycerol + Diphosphate in the cytosol. CDP-diacylglycerol synthetase (n-C12:0) (EC 2.7.7.41), encoded by HGCM_RS14375.
- 1-tetradecanoyl-sn-glycerol 3-phosphate + Myristoyl-ACP (n-C14:0ACP) -> acyl carrier protein + 1,2-ditetradecanoyl-sn-glycerol 3-phosphate in the cytosol. 1-tetradecanoyl-sn-glycerol 3-phosphate O-acyltransferase (n-C14:0) (EC 2.3.1.51), encoded by HGCM_RS12720 or HGCM_RS11350 or HGCM_RS17880.
- 1-tetradec-7-enoyl-sn-glycerol 3-phosphate + cis-tetradec-7-enoyl-[acyl-carrier protein] (n-C14:1) -> acyl carrier protein + 1,2-ditetradec-7-enoyl-sn-glycerol 3-phosphate in the cytosol. 1-tetradec-7-enoyl-sn-glycerol 3-phosphate O-acyltransferase (n-C14:1) (EC 2.3.1.51), encoded by HGCM_RS11350 or HGCM_RS12720 or HGCM_RS17880.
- CTP + proton + 1,2-ditetradec-7-enoyl-sn-glycerol 3-phosphate -> CDP-1,2-ditetradec-7-enoylglycerol + Diphosphate in the cytosol. CDP-diacylglycerol synthetase (n-C14:1) (EC 2.7.7.41), encoded by HGCM_RS14375.
- 1-hexadecanoyl-sn-glycerol 3-phosphate + Palmitoyl-ACP (n-C16:0ACP) -> acyl carrier protein + 1,2-dihexadecanoyl-sn-glycerol 3-phosphate in the cytosol. 1-hexadecanoyl-sn-glycerol 3-phosphate O-acyltransferase (n-C16:0) (EC 2.3.1.51), encoded by HGCM_RS17880 or HGCM_RS12720 or HGCM_RS11350.
- 1-hexadec-9-enoyl-sn-glycerol 3-phosphate + cis-hexadec-9-enoyl-[acyl-carrier protein] (n-C16:1) -> acyl carrier protein + 1,2-dihexadec-9-enoyl-sn-glycerol 3-phosphate in the cytosol. 1-hexadec-7-enoyl-sn-glycerol 3-phosphate O-acyltransferase (n-C16:1) (EC 2.3.1.51), encoded by HGCM_RS12720 or HGCM_RS11350 or HGCM_RS17880.
- CTP + proton + 1,2-dihexadec-9-enoyl-sn-glycerol 3-phosphate -> CDP-1,2-dihexadec-9-enoylglycerol + Diphosphate in the cytosol. CDP-diacylglycerol synthetase (n-C16:1) (EC 2.7.7.41), encoded by HGCM_RS14375.
- 1-octadecanoyl-sn-glycerol 3-phosphate + Octadecanoyl-ACP (n-C18:0ACP) -> acyl carrier protein + 1,2-dioctadecanoyl-sn-glycerol 3-phosphate in the cytosol. 1-octadecanoyl-sn-glycerol 3-phosphate O-acyltransferase (n-C18:0) (EC 2.3.1.51), encoded by HGCM_RS11350 or HGCM_RS12720 or HGCM_RS17880.
- 1-octadec-11-enoyl-sn-glycerol 3-phosphate + cis-octadec-11-enoyl-[acyl-carrier protein] (n-C18:1) -> acyl carrier protein + 1,2-dioctadec-11-enoyl-sn-glycerol 3-phosphate in the cytosol. 1-octadec-7-enoyl-sn-glycerol 3-phosphate O-acyltransferase (n-C18:1) (EC 2.3.1.51), encoded by HGCM_RS17880 or HGCM_RS11350 or HGCM_RS12720.
- CTP + proton + 1,2-dioctadec-11-enoyl-sn-glycerol 3-phosphate -> CDP-1,2-dioctadec-11-enoylglycerol + Diphosphate in the cytosol. CDP-diacylglycerol synthetase (n-C18:1) (EC 2.7.7.41), encoded by HGCM_RS14375.
- 1,2-Diacyl-sn-glycerol (dioctadecanoyl, n-C18:0) + ATP -> ADP + proton + 1,2-dioctadecanoyl-sn-glycerol 3-phosphate in the cytosol. diacylglycerol kinase (n-C18:0) (EC 2.7.1.107), no gene assigned.
- 1-acyl-sn-glycerol 3-phosphate(2-) + Water -> laurate + Glycerol 3-phosphate + proton in the cytosol. Lysophospholipase L1 (2-acylglycerophosphotidate, n-C12:0) (EC 3.1.1.5), encoded by HGCM_RS05445 or HGCM_RS05930.
- 1-tetradecanoyl-sn-glycerol 3-phosphate + Water -> Glycerol 3-phosphate + proton + tetradecanoate (n-C14:0) in the cytosol. Lysophospholipase L1 (2-acylglycerophosphotidate, n-C14:0) (EC 3.1.1.5), encoded by HGCM_RS05445 or HGCM_RS05930.
- 1-tetradec-7-enoyl-sn-glycerol 3-phosphate + Water -> Glycerol 3-phosphate + proton + tetradecenoate (n-C14:1) in the cytosol. Lysophospholipase L1 (2-acylglycerophosphotidate, n-C14:1) (EC 3.1.1.5), encoded by HGCM_RS05930 or HGCM_RS05445.
- 1-hexadecanoyl-sn-glycerol 3-phosphate + Water -> Glycerol 3-phosphate + proton + Hexadecanoate (n-C16:0) in the cytosol. Lysophospholipase L1 (2-acylglycerophosphotidate, n-C16:0) (EC 3.1.1.5), encoded by HGCM_RS05930 or HGCM_RS05445.
- 1-hexadec-9-enoyl-sn-glycerol 3-phosphate + Water -> Glycerol 3-phosphate + proton + Hexadecenoate (n-C16:1) in the cytosol. Lysophospholipase L1 (2-acylglycerophosphotidate, n-C16:1) (EC 3.1.1.5), encoded by HGCM_RS05445 or HGCM_RS05930.
- 1-octadecanoyl-sn-glycerol 3-phosphate + Water -> Glycerol 3-phosphate + proton + octadecanoate (n-C18:0) in the cytosol. Lysophospholipase L1 (2-acylglycerophosphotidate, n-C18:0) (EC 3.1.1.5), encoded by HGCM_RS05445 or HGCM_RS05930.
- 1-octadec-11-enoyl-sn-glycerol 3-phosphate + Water -> Glycerol 3-phosphate + proton + octadecenoate (n-C18:1) in the cytosol. Lysophospholipase L1 (2-acylglycerophosphotidate, n-C18:1) (EC 3.1.1.5), encoded by HGCM_RS05445 or HGCM_RS05930.
- 1-Acyl-sn-glycero-3-phosphoethanolamine (n-C12:0) + Water -> laurate + sn-Glycero-3-phosphoethanolamine + proton in the cytosol. Lysophospholipase L1 (2-acylglycerophosphoethanolamine, n-C12:0) (EC 3.1.1.5), encoded by HGCM_RS05930 or HGCM_RS05445.
- 1-Acyl-sn-glycero-3-phosphoethanolamine (n-C14:0) + Water -> sn-Glycero-3-phosphoethanolamine + proton + tetradecanoate (n-C14:0) in the cytosol. Lysophospholipase L1 (2-acylglycerophosphoethanolamine, n-C14:0) (EC 3.1.1.5), encoded by HGCM_RS05930 or HGCM_RS05445.
- 1-Acyl-sn-glycero-3-phosphoethanolamine (n-C14:1) + Water -> sn-Glycero-3-phosphoethanolamine + proton + tetradecenoate (n-C14:1) in the cytosol. Lysophospholipase L1 (2-acylglycerophosphoethanolamine, n-C14:1) (EC 3.1.1.5), encoded by HGCM_RS05930 or HGCM_RS05445.
- 1-Acyl-sn-glycero-3-phosphoethanolamine (n-C16:0) + Water -> sn-Glycero-3-phosphoethanolamine + proton + Hexadecanoate (n-C16:0) in the cytosol. Lysophospholipase L1 (2-acylglycerophosphoethanolamine, n-C16:0) (EC 3.1.1.5), encoded by HGCM_RS05930 or HGCM_RS05445.
- 1-Acyl-sn-glycero-3-phosphoethanolamine (n-C16:1) + Water -> sn-Glycero-3-phosphoethanolamine + proton + Hexadecenoate (n-C16:1) in the cytosol. Lysophospholipase L1 (2-acylglycerophosphoethanolamine, n-C16:1) (EC 3.1.1.5), encoded by HGCM_RS05445 or HGCM_RS05930.
- 1-Acyl-sn-glycero-3-phosphoethanolamine (n-C18:0) + Water -> sn-Glycero-3-phosphoethanolamine + proton + octadecanoate (n-C18:0) in the cytosol. Lysophospholipase L1 (2-acylglycerophosphoethanolamine, n-C18:0) (EC 3.1.1.5), encoded by HGCM_RS05930 or HGCM_RS05445.
- 1-Acyl-sn-glycero-3-phosphoethanolamine (n-C18:1) + Water -> sn-Glycero-3-phosphoethanolamine + proton + octadecenoate (n-C18:1) in the cytosol. Lysophospholipase L1 (2-acylglycerophosphoethanolamine, n-C18:1) (EC 3.1.1.5), encoded by HGCM_RS05930 or HGCM_RS05445.
- 1-Acyl-sn-glycero-3-phosphoglycerol (n-C12:0) + Water -> laurate + Glycerophosphoglycerol + proton in the cytosol. Lysophospholipase L1 (2-acylglycerophosphoglycerol, n-C12:0) (EC 3.1.1.5), encoded by HGCM_RS05445 or HGCM_RS05930.
- 1-Acyl-sn-glycero-3-phosphoglycerol (n-C14:0) + Water -> Glycerophosphoglycerol + proton + tetradecanoate (n-C14:0) in the cytosol. Lysophospholipase L1 (2-acylglycerophosphoglycerol, n-C14:0) (EC 3.1.1.5), encoded by HGCM_RS05930 or HGCM_RS05445.
- 1-Acyl-sn-glycero-3-phosphoglycerol (n-C14:1) + Water -> Glycerophosphoglycerol + proton + tetradecenoate (n-C14:1) in the cytosol. Lysophospholipase L1 (2-acylglycerophosphoglycerol, n-C14:1) (EC 3.1.1.5), encoded by HGCM_RS05930 or HGCM_RS05445.
- 1-Acyl-sn-glycero-3-phosphoglycerol (n-C16:0) + Water -> Glycerophosphoglycerol + proton + Hexadecanoate (n-C16:0) in the cytosol. Lysophospholipase L1 (2-acylglycerophosphoglycerol, n-C16:0) (EC 3.1.1.5), encoded by HGCM_RS05445 or HGCM_RS05930.
- 1-Acyl-sn-glycero-3-phosphoglycerol (n-C16:1) + Water -> Glycerophosphoglycerol + proton + Hexadecenoate (n-C16:1) in the cytosol. Lysophospholipase L1 (2-acylglycerophosphoglycerol, n-C16:1) (EC 3.1.1.5), encoded by HGCM_RS05445 or HGCM_RS05930.
- 1-Acyl-sn-glycero-3-phosphoglycerol (n-C18:0) + Water -> Glycerophosphoglycerol + proton + octadecanoate (n-C18:0) in the cytosol. Lysophospholipase L1 (2-acylglycerophosphoglycerol, n-C18:0) (EC 3.1.1.5), encoded by HGCM_RS05445 or HGCM_RS05930.
- 1-Acyl-sn-glycero-3-phosphoglycerol (n-C18:1) + Water -> Glycerophosphoglycerol + proton + octadecenoate (n-C18:1) in the cytosol. Lysophospholipase L1 (2-acylglycerophosphoglycerol, n-C18:1) (EC 3.1.1.5), encoded by HGCM_RS05930 or HGCM_RS05445.
- 2-dodecanoyl-sn-glycerol 3-phosphate + Water -> laurate + Glycerol 3-phosphate + 2 proton in the cytosol. Lysophospholipase L2 (2-acylglycerophosphotidate, n-C12:0) (EC 3.1.1.5), encoded by HGCM_RS05445 or HGCM_RS05930.
- 2-tetradecanoyl-sn-glycerol 3-phosphate + Water -> Glycerol 3-phosphate + 2 proton + tetradecanoate (n-C14:0) in the cytosol. Lysophospholipase L2 (2-acylglycerophosphotidate, n-C14:0) (EC 3.1.1.5), encoded by HGCM_RS05930 or HGCM_RS05445.
- 2-tetradec-7-enoyl-sn-glycerol 3-phosphate + Water -> Glycerol 3-phosphate + 2 proton + tetradecenoate (n-C14:1) in the cytosol. Lysophospholipase L2 (2-acylglycerophosphotidate, n-C14:1) (EC 3.1.1.5), encoded by HGCM_RS05930 or HGCM_RS05445.
- 2-hexadecanoyl-sn-glycerol 3-phosphate + Water -> Glycerol 3-phosphate + 2 proton + Hexadecanoate (n-C16:0) in the cytosol. Lysophospholipase L2 (2-acylglycerophosphotidate, n-C16:0) (EC 3.1.1.5), encoded by HGCM_RS05930 or HGCM_RS05445.
- 2-hexadec-9-enoyl-sn-glycerol 3-phosphate + Water -> Glycerol 3-phosphate + 2 proton + Hexadecenoate (n-C16:1) in the cytosol. Lysophospholipase L2 (2-acylglycerophosphotidate, n-C16:1) (EC 3.1.1.5), encoded by HGCM_RS05930 or HGCM_RS05445.
- 2-octadecanoyl-sn-glycerol 3-phosphate + Water -> Glycerol 3-phosphate + 2 proton + octadecanoate (n-C18:0) in the cytosol. Lysophospholipase L2 (2-acylglycerophosphotidate, n-C18:0) (EC 3.1.1.5), encoded by HGCM_RS05445 or HGCM_RS05930.
- 2-octadec-11-enoyl-sn-glycerol 3-phosphate + Water -> Glycerol 3-phosphate + 2 proton + octadecenoate (n-C18:1) in the cytosol. Lysophospholipase L2 (2-acylglycerophosphotidate, n-C18:1) (EC 3.1.1.5), encoded by HGCM_RS05445 or HGCM_RS05930.
- 2-Acyl-sn-glycero-3-phosphoethanolamine (n-C12:0) + Water -> laurate + sn-Glycero-3-phosphoethanolamine + proton in the cytosol. Lysophospholipase L2 (2-acylglycerophosphoethanolamine, n-C12:0) (EC 3.1.1.5), encoded by HGCM_RS05445 or HGCM_RS05930.
- 2-Acyl-sn-glycero-3-phosphoethanolamine (n-C14:0) + Water -> sn-Glycero-3-phosphoethanolamine + proton + tetradecanoate (n-C14:0) in the cytosol. Lysophospholipase L2 (2-acylglycerophosphoethanolamine, n-C14:0) (EC 3.1.1.5), encoded by HGCM_RS05445 or HGCM_RS05930.
- 2-Acyl-sn-glycero-3-phosphoethanolamine (n-C14:1) + Water -> sn-Glycero-3-phosphoethanolamine + proton + tetradecenoate (n-C14:1) in the cytosol. Lysophospholipase L2 (2-acylglycerophosphoethanolamine, n-C14:1) (EC 3.1.1.5), encoded by HGCM_RS05445 or HGCM_RS05930.
- 2-Acyl-sn-glycero-3-phosphoethanolamine (n-C16:0) + Water -> sn-Glycero-3-phosphoethanolamine + proton + Hexadecanoate (n-C16:0) in the cytosol. Lysophospholipase L2 (2-acylglycerophosphoethanolamine, n-C16:0) (EC 3.1.1.5), encoded by HGCM_RS05930 or HGCM_RS05445.
- 2-Acyl-sn-glycero-3-phosphoethanolamine (n-C16:1) + Water -> sn-Glycero-3-phosphoethanolamine + proton + Hexadecenoate (n-C16:1) in the cytosol. Lysophospholipase L2 (2-acylglycerophosphoethanolamine, n-C16:1) (EC 3.1.1.5), encoded by HGCM_RS05445 or HGCM_RS05930.
- 2-Acyl-sn-glycero-3-phosphoethanolamine (n-C18:0) + Water -> sn-Glycero-3-phosphoethanolamine + proton + octadecanoate (n-C18:0) in the cytosol. Lysophospholipase L2 (2-acylglycerophosphoethanolamine, n-C18:0) (EC 3.1.1.5), encoded by HGCM_RS05445 or HGCM_RS05930.
- 2-Acyl-sn-glycero-3-phosphoethanolamine (n-C18:1) + Water -> sn-Glycero-3-phosphoethanolamine + proton + octadecenoate (n-C18:1) in the cytosol. Lysophospholipase L2 (2-acylglycerophosphoethanolamine, n-C18:1) (EC 3.1.1.5), encoded by HGCM_RS05445 or HGCM_RS05930.
- 2-Acyl-sn-glycero-3-phosphoglycerol (n-C12:0) + Water -> laurate + Glycerophosphoglycerol + proton in the cytosol. Lysophospholipase L2 (2-acylglycerophosphoglycerol, n-C12:0) (EC 3.1.1.5), encoded by HGCM_RS05930 or HGCM_RS05445.
- 2-Acyl-sn-glycero-3-phosphoglycerol (n-C14:0) + Water -> Glycerophosphoglycerol + proton + tetradecanoate (n-C14:0) in the cytosol. Lysophospholipase L2 (2-acylglycerophosphoglycerol, n-C14:0) (EC 3.1.1.5), encoded by HGCM_RS05445 or HGCM_RS05930.
- 2-Acyl-sn-glycero-3-phosphoglycerol (n-C14:1) + Water -> Glycerophosphoglycerol + proton + tetradecenoate (n-C14:1) in the cytosol. Lysophospholipase L2 (2-acylglycerophosphoglycerol, n-C14:1) (EC 3.1.1.5), encoded by HGCM_RS05930 or HGCM_RS05445.
- 2-Acyl-sn-glycero-3-phosphoglycerol (n-C16:0) + Water -> Glycerophosphoglycerol + proton + Hexadecanoate (n-C16:0) in the cytosol. Lysophospholipase L2 (2-acylglycerophosphoglycerol, n-C16:0) (EC 3.1.1.5), encoded by HGCM_RS05445 or HGCM_RS05930.
- 2-Acyl-sn-glycero-3-phosphoglycerol (n-C16:1) + Water -> Glycerophosphoglycerol + proton + Hexadecenoate (n-C16:1) in the cytosol. Lysophospholipase L2 (2-acylglycerophosphoglycerol, n-C16:1) (EC 3.1.1.5), encoded by HGCM_RS05445 or HGCM_RS05930.
- 2-Acyl-sn-glycero-3-phosphoglycerol (n-C18:0) + Water -> Glycerophosphoglycerol + proton + octadecanoate (n-C18:0) in the cytosol. Lysophospholipase L2 (2-acylglycerophosphoglycerol, n-C18:0) (EC 3.1.1.5), encoded by HGCM_RS05930 or HGCM_RS05445.
- 2-Acyl-sn-glycero-3-phosphoglycerol (n-C18:1) + Water -> Glycerophosphoglycerol + proton + octadecenoate (n-C18:1) in the cytosol. Lysophospholipase L2 (2-acylglycerophosphoglycerol, n-C18:1) (EC 3.1.1.5), encoded by HGCM_RS05930 or HGCM_RS05445.

Genes: HGCM_RS13010, HGCM_RS10915, HGCM_RS11350, HGCM_RS12720, HGCM_RS17880, HGCM_RS17275, HGCM_RS15420, HGCM_RS14375, HGCM_RS01020, HGCM_RS09985, HGCM_RS05545, HGCM_RS05445, HGCM_RS05930, HGCM_RS11880, HGCM_RS12500, HGCM_RS14135